Inositol phosphate metabolism in Waddlia chondrophila (strain ATCC VR-1470 / WSU 86-1044)
Subsystem of Path2Models BMID000000141945, a genome-scale metabolic model of Waddlia chondrophila (strain ATCC VR-1470 / WSU 86-1044). It holds 6 reactions and 4 genes.
The model assigns no subsystems; reactions are grouped by the KEGG pathway of their KEGG reaction, so a group may be only a fragment of its pathway. Arrows are two-way because the pipeline did not curate directions.

- glycerone phosphate <-> D-glyceraldehyde 3-phosphate in the intracellular. D-glyceraldehyde-3-phosphate aldose-ketose-isomerase (EC 5.3.1.1), encoded by wcw_1155 or MetaCyc_GHGA_1155_MONOMER.
- H2O + 1D-myo-inositol 3-phosphate(2-) <-> myo-inositol + phosphate in the intracellular. 1D-myo-Inositol 3-phosphate phosphohydrolase (EC 3.1.3.25), encoded by wcw_1759.
- H2O + 1D-myo-inositol 4-phosphate(2-) <-> myo-inositol + phosphate in the intracellular. 1D-myo-Inositol 4-phosphate phosphohydrolase (EC 3.1.3.25), encoded by wcw_1759.
- H2O + 1D-myo-inositol 1-phosphate(2-) <-> myo-inositol + phosphate in the intracellular. 1D-myo-Inositol 1-phosphate phosphohydrolase (EC 3.1.3.25), encoded by wcw_1759.
- CoA + 3-oxopropanoate + NAD(+) <-> NADH(2-) + CO(2) + acetyl-CoA(4-) in the intracellular. 3-Oxopropanoate:NAD+ oxidoreductase (decarboxylating, CoA-acetylating) (EC 1.2.1.-, 1.2.1.18, 1.2.1.27), encoded by wcw_1923.
- CO(2) + acetyl-CoA(4-) + NADPH <-> CoA + 3-oxopropanoate + NADP(+) in the intracellular. 3-Oxopropanoate:NADP+ oxidoreductase (decarboxylating, CoA-acetylating) (EC 1.2.1.-, 1.2.1.18), encoded by wcw_1923.

Genes: wcw_1155, MetaCyc_GHGA_1155_MONOMER, wcw_1923, wcw_1759